A KEGG organism pathway
Organism: Sphingopyxis sp. FD7 (Prokaryotes > Bacteria > Alphaproteobacteria > Sphingopyxis)
Genes are placed on KEGG's reference pathway by orthology. The organism may not use every step.
Only part of this genome's gene assignments is listed here.

[Interactions and regulation (reference wiring, genes placed by orthology)]
- SPYCA_1873 [cheA] activates SPYCA_1870 [cheB] by phosphorylation.
- The complex of SPYCA_3013 [fliN] + SPYCA_3012 [fliM] + SPYCA_3006 [fliG] acts indirectly on the complex of SPYCA_3023 [motA] + SPYCA_3022 [motB].

[Genes]
- SPYCA_1869: chemotaxis protein methyltransferase CheR [K00575; EC 2.1.1.80]
- SPYCA_3006: flagellar motor switch protein FliG [K02410]
- SPYCA_3012: flagellar motor switch protein FliM [K02416]
- SPYCA_3013: flagellar motor switch protein FliN [K02417]
- SPYCA_3023: chemotaxis protein MotA [K02556]
- SPYCA_3022: chemotaxis protein MotB [K02557]
- SPYCA_1873: two-component system, chemotaxis family, sensor kinase CheA [K03407; EC 2.7.13.3]
- SPYCA_1870: two-component system, chemotaxis family, protein-glutamate methylesterase/glutaminase [K03412; EC 3.1.1.61, 3.5.1.44]

This pathway is Bacterial chemotaxis - Sphingopyxis sp. FD7.
KEGG pathway spfd02030
Class: Cellular Processes > Cell motility
